# Nitrotoluene degradation - Diaphorobacter sp. JS3050
KEGG pathway dij00633
Organism: Diaphorobacter sp. JS3050 (Prokaryotes > Bacteria > Betaproteobacteria > Diaphorobacter)
Derived from the reference map by orthology, which does not show that the pathway is active here.
Only part of this genome's gene assignments is listed here.
Class: Metabolism > Xenobiotics biodegradation and metabolism

Reactions:
  2,4-Dinitrotoluene => 4-Methyl-5-nitrocatechol. 2,4-Dinitrotoluene + NADH + Oxygen + H+ <=> 4-Methyl-5-nitrocatechol + NAD+ + Nitrite (R09233, EC 1.14.12.24). Catalysed by naphthalene 1,2-dioxygenase ferredoxin component: HND92_13270.
